S-Adenosyl-L-Methionine Biosynthesis (SMP0440381)

Organism: Escherichia coli DH1
Category: Metabolite Pathway / Metabolic
Propagated by homology from SMP0000857

Description:
S-adenosyl-L-methionine biosynthesis(SAM) is synthesized in the cytosol of the cell from L-methionine and ATP. This reaction is catalyzed by methionine adenosyltransferase. L methione is taken up from the environment through a complex reaction coupled transport and then proceeds too synthesize the s adenosylmethionine through a adenosylmethionine synthase. S-adenosylmethionine then interacts with a hydrogen ion through an adenosylmethionine decarboxylase resulting in a carbon dioxide and a S-adenosyl 3-methioninamine. This compound interacts with a putrescine through a spermidine synthase resulting in a spermidine, a hydrogen ion and a S-methyl-5'-thioadenosine. The latter compound is degraded by interacting with a water molecule through a 5' methylthioadenosine nucleosidase resulting in an adenine and a S-methylthioribose which is then release into the environment

References:
PMID 9278503, PMID 16738553, PMID 7904973, PMID 12169620, PMID 1459951